Glycerophospholipid metabolism in Carnobacterium maltaromaticum
Subsystem of Carnobacterium_maltaromaticum_S42_bc37__testmultiplegenomes.RAST.fbamodel (TheMEMOLab/SalmonMicrobialGenomeAtlas_SMGA), a genome-scale metabolic model of Carnobacterium maltaromaticum. It holds 7 reactions and 15 genes.
The model file names no subsystems; reactions are grouped by the subsystem or pathway that their identifiers have in BiGG, VMH, KEGG or MetaCyc, so a group may be only a fragment of its pathway.

reaction | equation | compartment | EC | gene rule | PMID
rxn00758_c0: sn-Glycero-3-phosphocholine glycerophosphohydrolase | H2O + Glycerophosphocholine -> H+ + Glycerol-3-phosphate + Choline | cytosol_0 | 3.1.4.2, 3.1.4.46 | Carnobacterium_maltaromaticum_S42_bc37__testmultiplegenomes.RAST.CDS.3561 or Carnobacterium_maltaromaticum_S42_bc37__testmultiplegenomes.RAST.CDS.803 or Carnobacterium_maltaromaticum_S42_bc37__testmultiplegenomes.RAST.CDS.1982 or Carnobacterium_maltaromaticum_S42_bc37__testmultiplegenomes.RAST.CDS.2380 or Carnobacterium_maltaromaticum_S42_bc37__testmultiplegenomes.RAST.CDS.2379 or Carnobacterium_maltaromaticum_S42_bc37__testmultiplegenomes.RAST.CDS.3562 | -
rxn00612_c0: sn-Glycerol-3-phosphate:NADP+ 2-oxidoreductase | NADP + Glycerol-3-phosphate <-> NADPH + H+ + Glycerone-phosphate | cytosol_0 | 1.1.1.94 | Carnobacterium_maltaromaticum_S42_bc37__testmultiplegenomes.RAST.CDS.3049 or Carnobacterium_maltaromaticum_S42_bc37__testmultiplegenomes.RAST.CDS.3050 | -
rxn00611_c0: sn-Glycerol-3-phosphate:NAD+ 2-oxidoreductase | NAD + Glycerol-3-phosphate <-> NADH + H+ + Glycerone-phosphate | cytosol_0 | 1.1.1.8, 1.1.1.94 | Carnobacterium_maltaromaticum_S42_bc37__testmultiplegenomes.RAST.CDS.3049 or Carnobacterium_maltaromaticum_S42_bc37__testmultiplegenomes.RAST.CDS.3050 | -
rxn00616_c0: sn-Glycerol-3-phosphate:(acceptor) 2-oxidoreductase | FAD + H+ + Glycerol-3-phosphate <-> Glycerone-phosphate + FADH2 | cytosol_0 | 1.1.5.3, 1.1.99.5 | Carnobacterium_maltaromaticum_S42_bc37__testmultiplegenomes.RAST.CDS.1262 | -
rxn00614_c0: sn-Glycerol-3-phosphate:oxygen 2-oxidoreductase | O2 + Glycerol-3-phosphate -> H2O2 + Glycerone-phosphate | cytosol_0 | 1.1.3.21 | Carnobacterium_maltaromaticum_S42_bc37__testmultiplegenomes.RAST.CDS.74 | -
rxn01073_c0: sn-Glycero-3-phosphoethanolamine glycerophosphohydrolase | H2O + Glycerophosphoethanolamine -> H+ + Glycerol-3-phosphate + Aminoethanol | cytosol_0 | 3.1.4.2, 3.1.4.46 | Carnobacterium_maltaromaticum_S42_bc37__testmultiplegenomes.RAST.CDS.3561 or Carnobacterium_maltaromaticum_S42_bc37__testmultiplegenomes.RAST.CDS.803 or Carnobacterium_maltaromaticum_S42_bc37__testmultiplegenomes.RAST.CDS.1982 or Carnobacterium_maltaromaticum_S42_bc37__testmultiplegenomes.RAST.CDS.2380 or Carnobacterium_maltaromaticum_S42_bc37__testmultiplegenomes.RAST.CDS.3562 or Carnobacterium_maltaromaticum_S42_bc37__testmultiplegenomes.RAST.CDS.2379 | -
rxn00539_c0: ethanolamine ammonia lyase acetaldehyde forming | Aminoethanol -> NH3 + Acetaldehyde | cytosol_0 | 4.3.1.7 | Carnobacterium_maltaromaticum_S42_bc37__testmultiplegenomes.RAST.CDS.541 or (Carnobacterium_maltaromaticum_S42_bc37__testmultiplegenomes.RAST.CDS.540 or Carnobacterium_maltaromaticum_S42_bc37__testmultiplegenomes.RAST.CDS.539) or (Carnobacterium_maltaromaticum_S42_bc37__testmultiplegenomes.RAST.CDS.537 or Carnobacterium_maltaromaticum_S42_bc37__testmultiplegenomes.RAST.CDS.538) | -

Genes: Carnobacterium_maltaromaticum_S42_bc37__testmultiplegenomes.RAST.CDS.3049, Carnobacterium_maltaromaticum_S42_bc37__testmultiplegenomes.RAST.CDS.3050, Carnobacterium_maltaromaticum_S42_bc37__testmultiplegenomes.RAST.CDS.1262, Carnobacterium_maltaromaticum_S42_bc37__testmultiplegenomes.RAST.CDS.541, Carnobacterium_maltaromaticum_S42_bc37__testmultiplegenomes.RAST.CDS.540, Carnobacterium_maltaromaticum_S42_bc37__testmultiplegenomes.RAST.CDS.539, Carnobacterium_maltaromaticum_S42_bc37__testmultiplegenomes.RAST.CDS.537, Carnobacterium_maltaromaticum_S42_bc37__testmultiplegenomes.RAST.CDS.538, Carnobacterium_maltaromaticum_S42_bc37__testmultiplegenomes.RAST.CDS.74, Carnobacterium_maltaromaticum_S42_bc37__testmultiplegenomes.RAST.CDS.3561, Carnobacterium_maltaromaticum_S42_bc37__testmultiplegenomes.RAST.CDS.803, Carnobacterium_maltaromaticum_S42_bc37__testmultiplegenomes.RAST.CDS.1982, Carnobacterium_maltaromaticum_S42_bc37__testmultiplegenomes.RAST.CDS.2380, Carnobacterium_maltaromaticum_S42_bc37__testmultiplegenomes.RAST.CDS.2379, Carnobacterium_maltaromaticum_S42_bc37__testmultiplegenomes.RAST.CDS.3562